One subsystem of 1262809.0 (lanl/friendlyNets), a genome-scale metabolic model of Clostridium sp. CAG:451: 6 reactions and 4 genes.
The model file names no subsystems; reactions are grouped by the subsystem or pathway that their identifiers have in BiGG, VMH, KEGG or MetaCyc, so a group may be only a fragment of its pathway.

1. UDP-N-acetylmuramoyl-L-alanyl-D-glutamyl-L-lysine:alanyl-D-alanine, EC 6.3.2.10
   Ala-Ala + UDP-N-acetylmuramoyl-L-alanyl-gamma-D-glutamyl-L-lysine + ATP -> ADP + Phosphate + H+ + UDPMurAc(oyl-L-Ala-D-gamma-Glu-L-Lys-D-Ala-D-Ala)  (cytosol)
   Genes: CDE74464.1

2. UDPMurAc(oyl-L-Ala-D-gamma-Glu-L-Lys-D-Ala-D-Ala):undecaprenyl-phosphate phospho-N-acetylmuramoyl-pentapeptide-transferase, EC 2.7.8.13
   Undecaprenylphosphate + UDPMurAc(oyl-L-Ala-D-gamma-Glu-L-Lys-D-Ala-D-Ala) <-> MurAc(oyl-L-Ala-D-gamma-Glu-L-Lys-D-Ala-D-Ala)-diphospho- undecaprenol + UMP  (cytosol)
   Genes: CDE73907.1

3. UDP-N-acetylmuramoyl-L-alanyl-gamma-D-glutamyl-meso-2,6-diaminopimeloyl-D-alanyl-D-alanine:undecaprenyl-phosphate phospho-N-acetylmuramoyl-pentapeptide-transferase, EC 2.7.8.13
   UDP-N-acetylmuramoyl-L-alanyl-D-glutamyl-6-carboxy-L-lysyl-D-alanyl- D-alanine + Undecaprenylphosphate <-> UMP + Undecaprenyl-diphospho-N-acetylmuramoyl-L-alanyl-D-glutamyl-meso-2-6-diaminopimeloyl-D-alanyl-D-alanine  (cytosol)
   Genes: CDE73907.1

4. UDP-N-acetyl-D-glucosamine:undecaprenyl-diphospho-N-acetylmuramoyl-L-alanyl-gamma-D-glutamyl-meso-2,6-diaminopimeloyl-D-alanyl-D-alanine 4-beta-N-acetylglucosaminlytransferase, EC 2.4.1.227
   UDP-N-acetylglucosamine + Undecaprenyl-diphospho-N-acetylmuramoyl-L-alanyl-D-glutamyl-meso-2-6-diaminopimeloyl-D-alanyl-D-alanine <-> UDP + Undecaprenyl-diphospho-N-acetylmuramoyl--N-acetylglucosamine-L-ala-D-glu-meso-2-6-diaminopimeloyl-D-ala-D-ala  (cytosol)
   Genes: CDE74386.1

5. UDP-N-acetyl-D-glucosamine:N-acetyl-alpha-D-muramyl(oyl-L-Ala-gamma-D-Glu-L-Lys-D-Ala-D-Ala)-diphosphoundecaprenol 4-beta-N-acetylglucosaminlytransferase, EC 2.4.1.227
   UDP-N-acetylglucosamine + MurAc(oyl-L-Ala-D-gamma-Glu-L-Lys-D-Ala-D-Ala)-diphospho- undecaprenol <-> Undecaprenyl-diphospho-N-acetylmuramoyl-(N-acetylglucosamine)-L-alanyl-gamma-D-glutamyl-L-lysyl-D-alanyl-D-alanine + UDP  (cytosol)
   Genes: CDE74386.1

6. Undecaprenyl-diphosphate phosphohydrolase, EC 3.6.1.27
   H2O + Bactoprenyl diphosphate -> Phosphate + 2 H+ + Undecaprenylphosphate  (cytosol)
   Genes: CDE73911.1

Subsystem: Peptidoglycan biosynthesis